Path2Models BMID000000141504: Histidine metabolism
Organism: Francisella tularensis subsp. holarctica (strain OSU18)
2 reactions and 2 genes.
The model assigns no subsystems; reactions are grouped by the KEGG pathway of their KEGG reaction, so a group may be only a fragment of its pathway. Arrows are two-way because the pipeline did not curate directions.

reaction | equation | compartment | EC | gene rule | PMID
S-adenosyl-L-methionine:L-histidine N-methyltransferase | H(+) + S-adenosyl-L-homocysteine + N(pros)-methyl-L-histidine <=> L-histidine zwitterion + S-adenosyl-L-methionine | intracellular | 2.1.1.- | FTH_0873 | -
L-histidine carboxy-lyase (histamine-forming) | H(+) + L-histidine zwitterion <=> CO(2) + histaminium | intracellular | 4.1.1.22, 4.1.1.28 | FTH_0917 | -